Glycerophospholipid metabolism in Kluyvera cryocrescens L2 (part 2 of 2)
Subsystem of AGORA2 Kluyvera cryocrescens L2, a genome-scale metabolic model of Kluyvera cryocrescens L2, version 2.01. It holds 190 reactions and 24 genes.
Reactions are grouped by the subsystem they have in other AGORA2 strains.

- CTP + H+ + 1,2-dianteisoheptadecanoyl-sn-glycerol 3-phosphate (14-methyl-hexadecanoyl, anteiso-C17) => CDP-1,2-dianteisoheptadecanoylglycerol (14-methyl-hexadecanoyl, anteiso-C17) + Diphosphate in the cytoplasm. anteisoheptadecanoyl-phosphatidate cytidylyltransferase (EC 2.7.7.41), encoded by KP80_RS20075.
- CDP-1,2-dianteisoheptadecanoylglycerol (14-methyl-hexadecanoyl, anteiso-C17) + Glycerol 3-phosphate => CMP + H+ + Phosphatidylglycerophosphate (14-methyl-hexadecanoyl, anteiso-C17) in the cytoplasm. anteisoheptadecanoyl-CDPdiacylglycerolsn-glycerol-3-phosphate 3-phosphatidyltransferase (EC 2.7.8.5), encoded by KP80_RS10065.
- H2O + Phosphatidylglycerophosphate (14-methyl-hexadecanoyl, anteiso-C17) => Phosphatidylglycerol (14-methyl-hexadecanoyl, anteiso-C17) + phosphate in the cytoplasm. anteisoheptadecanoyl-Phosphatidylglycerophosphate phosphohydrolase (EC 3.1.3.27), encoded by KP80_RS12080 or KP80_RS00700.
- CDP-1,2-dianteisoheptadecanoylglycerol (14-methyl-hexadecanoyl, anteiso-C17) + L-serine => CMP + H+ + Phosphatidylserine (14-methyl-hexadecanoyl, anteiso-C17) in the cytoplasm. anteisoheptadecanoyl-CDPdiacylglycerol-serine O-phosphatidyltransferase (EC 2.7.8.8), encoded by KP80_RS03635.
- H+ + Phosphatidylserine (14-methyl-hexadecanoyl, anteiso-C17) => CO2 + Phosphatidylethanolamine (14-methyl-hexadecanoyl, anteiso-C17) in the cytoplasm. anteisoheptadecanoyl-phosphatidylserine decarboxylase (EC 4.1.1.65), encoded by KP80_RS16200.
- Glycerol 3-phosphate + H+ + fa1coa,Iso-C14:0 CoA Isotetradecanoyl-CoA => 1-isotetradecanoyl-sn-glycerol 3-phosphate (12-methyl-tridecanoyl, iso-C14) + CoA in the cytoplasm. isotetradecanoyl-glycerol-3-phosphate O-acyltransferase (EC 2.3.1.15), encoded by KP80_RS01575 or (KP80_RS14955 and KP80_RS11295).
- 1-isotetradecanoyl-sn-glycerol 3-phosphate (12-methyl-tridecanoyl, iso-C14) + fa1coa,Iso-C14:0 CoA Isotetradecanoyl-CoA => CoA + H+ + 1,2-diisotetradecanoyl-sn-glycerol 3-phosphate (12-methyl-tridecanoyl, iso-C14) in the cytoplasm. isotetradecanoyl-1-acylglycerol-3-phosphate O-acyltransferase (EC 2.3.1.51), encoded by KP80_RS10395.
- CTP + H+ + 1,2-diisotetradecanoyl-sn-glycerol 3-phosphate (12-methyl-tridecanoyl, iso-C14) => CDP-1,2-diisotetradecanoylglycerol (12-methyl-tridecanoyl, iso-C14) + Diphosphate in the cytoplasm. isotetradecanoyl-phosphatidate cytidylyltransferase (EC 2.7.7.41), encoded by KP80_RS20075.
- CDP-1,2-diisotetradecanoylglycerol (12-methyl-tridecanoyl, iso-C14) + Glycerol 3-phosphate => CMP + H+ + Phosphatidylglycerophosphate (12-methyltridecanoyl, iso-C14) in the cytoplasm. isotetradecanoyl-CDPdiacylglycerolsn-glycerol-3-phosphate 3-phosphatidyltransferase (EC 2.7.8.5), encoded by KP80_RS10065.
- H2O + Phosphatidylglycerophosphate (12-methyltridecanoyl, iso-C14) => Phosphatidylglycerol (12-methyltridecanoyl, iso-C14) + phosphate in the cytoplasm. isotetradecanoyl-Phosphatidylglycerophosphate phosphohydrolase (EC 3.1.3.27), encoded by KP80_RS12080 or KP80_RS00700.
- CDP-1,2-diisotetradecanoylglycerol (12-methyl-tridecanoyl, iso-C14) + L-serine => CMP + H+ + Phosphatidylserine (12-methyl-tridecanoyl, iso-C14) in the cytoplasm. isotetradecanoyl-CDPdiacylglycerol-serine O-phosphatidyltransferase (EC 2.7.8.8), encoded by KP80_RS03635.
- H+ + Phosphatidylserine (12-methyl-tridecanoyl, iso-C14) => CO2 + Phosphatidylethanolamine (12-methyl-tridecanoyl, iso-C14) in the cytoplasm. isotetradecanoyl-phosphatidylserine decarboxylase (EC 4.1.1.65), encoded by KP80_RS16200.
- Glycerol 3-phosphate + H+ + fa3coa,Iso-C15:0 CoA Isopentadecanoyl-CoA => 1-isopentadecanoyl-sn-glycerol 3-phosphate (13-methyl-tetradecanoyl, iso-C15) + CoA in the cytoplasm. isopentadecanoyl-glycerol-3-phosphate O-acyltransferase (EC 2.3.1.15), encoded by KP80_RS01575 or (KP80_RS11295 and KP80_RS14955).
- 1-isopentadecanoyl-sn-glycerol 3-phosphate (13-methyl-tetradecanoyl, iso-C15) + fa3coa,Iso-C15:0 CoA Isopentadecanoyl-CoA => CoA + H+ + 1,2-diisopentadecanoyl-sn-glycerol 3-phosphate (13-methyl-tetradecanoyl, iso-C15) in the cytoplasm. isopentadecanoyl-1-acylglycerol-3-phosphate O-acyltransferase (EC 2.3.1.51), encoded by KP80_RS10395.
- CTP + H+ + 1,2-diisopentadecanoyl-sn-glycerol 3-phosphate (13-methyl-tetradecanoyl, iso-C15) => CDP-1,2-diisopentadecanoylglycerol (13-methyl-tetradecanoyl, iso-C15) + Diphosphate in the cytoplasm. isopentadecanoyl-phosphatidate cytidylyltransferase (EC 2.7.7.41), encoded by KP80_RS20075.
- CDP-1,2-diisopentadecanoylglycerol (13-methyl-tetradecanoyl, iso-C15) + Glycerol 3-phosphate => CMP + H+ + Phosphatidylglycerophosphate (13-methyltetradecanoyl, iso-C15) in the cytoplasm. isopentadecanoyl-CDPdiacylglycerolsn-glycerol-3-phosphate 3-phosphatidyltransferase (EC 2.7.8.5), encoded by KP80_RS10065.
- H2O + Phosphatidylglycerophosphate (13-methyltetradecanoyl, iso-C15) => Phosphatidylglycerol (13-methyltetradecanoyl, iso-C15) + phosphate in the cytoplasm. isopentadecanoyl-Phosphatidylglycerophosphate phosphohydrolase (EC 3.1.3.27), encoded by KP80_RS12080 or KP80_RS00700.
- CDP-1,2-diisopentadecanoylglycerol (13-methyl-tetradecanoyl, iso-C15) + L-serine => CMP + H+ + Phosphatidylserine (13-methyl-tetradecanoyl, iso-C15) in the cytoplasm. isopentadecanoyl-CDPdiacylglycerol-serine O-phosphatidyltransferase (EC 2.7.8.8), encoded by KP80_RS03635.
- H+ + Phosphatidylserine (13-methyl-tetradecanoyl, iso-C15) => CO2 + Phosphatidylethanolamine (13-methyl-tetradecanoyl, iso-C15) in the cytoplasm. isopentadecanoyl-phosphatidylserine decarboxylase (EC 4.1.1.65), encoded by KP80_RS16200.
- Glycerol 3-phosphate + H+ + fa6coa,Iso-C16:0 CoA Isohexadecanoyl-CoA => 1-isohexadecanoyl-sn-glycerol 3-phosphate (14-methyl-pentadecanoyl, iso-C16) + CoA in the cytoplasm. isohexadecanoyl-glycerol-3-phosphate O-acyltransferase (EC 2.3.1.15), encoded by KP80_RS01575 or (KP80_RS14955 and KP80_RS11295).
- 1-isohexadecanoyl-sn-glycerol 3-phosphate (14-methyl-pentadecanoyl, iso-C16) + fa6coa,Iso-C16:0 CoA Isohexadecanoyl-CoA => CoA + H+ + 1,2-diisohexadecanoyl-sn-glycerol 3-phosphate (14-methyl-pentadecanoyl, iso-C16) in the cytoplasm. isohexadecanoyl-1-acylglycerol-3-phosphate O-acyltransferase (EC 2.3.1.51), encoded by KP80_RS10395.
- CTP + H+ + 1,2-diisohexadecanoyl-sn-glycerol 3-phosphate (14-methyl-pentadecanoyl, iso-C16) => CDP-1,2-diisohexadecanoylglycerol (14-methyl-pentadecanoyl, iso-C16) + Diphosphate in the cytoplasm. isohexadecanoyl-phosphatidate cytidylyltransferase (EC 2.7.7.41), encoded by KP80_RS20075.
- CDP-1,2-diisohexadecanoylglycerol (14-methyl-pentadecanoyl, iso-C16) + Glycerol 3-phosphate => CMP + H+ + Phosphatidylglycerophosphate (14-methylpentadecanoyl, iso-C16) in the cytoplasm. isohexadecanoyl-CDPdiacylglycerolsn-glycerol-3-phosphate 3-phosphatidyltransferase (EC 2.7.8.5), encoded by KP80_RS10065.
- H2O + Phosphatidylglycerophosphate (14-methylpentadecanoyl, iso-C16) => Phosphatidylglycerol (14-methylpentadecanoyl, iso-C16) + phosphate in the cytoplasm. isohexadecanoyl-Phosphatidylglycerophosphate phosphohydrolase (EC 3.1.3.27), encoded by KP80_RS12080 or KP80_RS00700.
- CDP-1,2-diisohexadecanoylglycerol (14-methyl-pentadecanoyl, iso-C16) + L-serine => CMP + H+ + Phosphatidylserine (14-methyl-pentadecanoyl, iso-C16) in the cytoplasm. isohexadecanoyl-CDPdiacylglycerol-serine O-phosphatidyltransferase (EC 2.7.8.8), encoded by KP80_RS03635.
- H+ + Phosphatidylserine (14-methyl-pentadecanoyl, iso-C16) => CO2 + Phosphatidylethanolamine (14-methyl-pentadecanoyl, iso-C16) in the cytoplasm. isohexadecanoyl-phosphatidylserine decarboxylase (EC 4.1.1.65), encoded by KP80_RS16200.
- Glycerol 3-phosphate + fa11coa, Iso-C17:0 CoA Isoheptadecanoyl-CoA => 1-isoheptadecanoyl-sn-glycerol 3-phosphate (15-methyl-hexadecanoyl, iso-C17) + CoA in the cytoplasm. isoheptadecanoyl-glycerol-3-phosphate O-acyltransferase (EC 2.3.1.15), encoded by KP80_RS01575 or (KP80_RS14955 and KP80_RS11295).
- 1-isoheptadecanoyl-sn-glycerol 3-phosphate (15-methyl-hexadecanoyl, iso-C17) + fa11coa, Iso-C17:0 CoA Isoheptadecanoyl-CoA => CoA + 1,2-diisoheptadecanoyl-sn-glycerol 3-phosphate (15-methyl-hexadecanoyl, iso-C17) in the cytoplasm. isoheptadecanoyl-1-acylglycerol-3-phosphate O-acyltransferase (EC 2.3.1.51), encoded by KP80_RS10395.
- CTP + H+ + 1,2-diisoheptadecanoyl-sn-glycerol 3-phosphate (15-methyl-hexadecanoyl, iso-C17) => CDP-1,2-diisoheptadecanoylglycerol (15-methyl-hexadecanoyl, iso-C17) + Diphosphate in the cytoplasm. isoheptadecanoyl-phosphatidate cytidylyltransferase (EC 2.7.7.41), encoded by KP80_RS20075.
- CDP-1,2-diisoheptadecanoylglycerol (15-methyl-hexadecanoyl, iso-C17) + Glycerol 3-phosphate => CMP + H+ + Phosphatidylglycerophosphate (15-methyl-hexadecanoyl, iso-C17) in the cytoplasm. isoheptadecanoyl-CDPdiacylglycerolsn-glycerol-3-phosphate 3-phosphatidyltransferase (EC 2.7.8.5), encoded by KP80_RS10065.
- H2O + Phosphatidylglycerophosphate (15-methyl-hexadecanoyl, iso-C17) => Phosphatidylglycerol (15-methyl-hexadecanoyl, iso-C17) + phosphate in the cytoplasm. isoheptadecanoyl-Phosphatidylglycerophosphate phosphohydrolase (EC 3.1.3.27), encoded by KP80_RS12080 or KP80_RS00700.
- CDP-1,2-diisoheptadecanoylglycerol (15-methyl-hexadecanoyl, iso-C17) + L-serine => CMP + H+ + Phosphatidylserine (15-methyl-hexadecanoyl, iso-C17) in the cytoplasm. isoheptadecanoyl-CDPdiacylglycerol-serine O-phosphatidyltransferase (EC 2.7.8.8), encoded by KP80_RS03635.
- H+ + Phosphatidylserine (15-methyl-hexadecanoyl, iso-C17) => CO2 + Phosphatidylethanolamine (15-methyl-hexadecanoyl, iso-C17) in the cytoplasm. isoheptadecanoyl-phosphatidylserine decarboxylase (EC 4.1.1.65), encoded by KP80_RS16200.
- Glycerol 3-phosphate + NADP+ => Dihydroxyacetone phosphate + H+ + NADPH in the cytoplasm. glycerol-3-phosphate dehydrogenase (NADP) (EC 1.1.1.94), encoded by KP80_RS06370.
- Glycerol 3-phosphate + Ubiquinone-8 => Dihydroxyacetone phosphate + Ubiquinol-8 in the cytoplasm. glycerol-3-phosphate dehydrogenase (ubiquinone-8) (EC 1.1.99.5), encoded by KP80_RS06855 or (KP80_RS18485 and KP80_RS18480).
- Glycerol 3-phosphate + Menaquinone 8 => Dihydroxyacetone phosphate + Menaquinol 8 in the cytoplasm. glycerol-3-phosphate dehydrogenase (menaquinone-8) (EC 1.1.99.5), encoded by KP80_RS06855 or (KP80_RS18480 and KP80_RS18485).
- 2-Demethylmenaquinone 8 + Glycerol 3-phosphate => 2-Demethylmenaquinol 8 + Dihydroxyacetone phosphate in the cytoplasm. glycerol-3-phosphate dehydrogenase (demethylmenaquinone-8) (EC 1.1.99.5), encoded by KP80_RS06855 or (KP80_RS18480 and KP80_RS18485).
- FAD + Glycerol 3-phosphate => Dihydroxyacetone phosphate + FADH2 in the cytoplasm. glycerol 3 phosphate dehydrogenase FAD irreversible, encoded by KP80_RS18480 or KP80_RS06855 or KP80_RS18485.
- CDP-1,2-ditetradecanoylglycerol + L-serine => CMP + H+ + phosphatidylserine (ditetradecanoyl, n-C14:0) in the cytoplasm. Phosphatidylserine syntase (n-C14:0) (EC 2.7.8.8), encoded by KP80_RS03635.
- H+ + phosphatidylserine (ditetradecanoyl, n-C14:0) => CO2 + phosphatidylethanolamine (ditetradecanoyl, n-C14:0) in the cytoplasm. Phosphatidylserine decarboxylase (n-C14:0) (EC 4.1.1.65), encoded by KP80_RS16200.
- 1,2-Diacyl-sn-glycerol (didodecanoyl, n-C12:0) + ATP => ADP + H+ + 1,2-didodecanoyl-sn-glycerol 3-phosphate in the cytoplasm. diacylglycerol kinase (n-C12:0) (EC 2.7.1.107), encoded by KP80_RS01580.
- 1,2-Diacyl-sn-glycerol (ditetradecanoyl, n-C14:0) + ATP => ADP + H+ + 1,2-ditetradecanoyl-sn-glycerol 3-phosphate in the cytoplasm. diacylglycerol kinase (n-C14:0) (EC 2.7.1.107), encoded by KP80_RS01580.
- 1,2-Diacyl-sn-glycerol (ditetradec-7-enoyl, n-C14:1) + ATP => ADP + H+ + 1,2-ditetradec-7-enoyl-sn-glycerol 3-phosphate in the cytoplasm. diacylglycerol kinase (n-C14:1) (EC 2.7.1.107), encoded by KP80_RS01580.
- 1,2-Diacyl-sn-glycerol (dihexadecanoyl, n-C16:0) + ATP => ADP + H+ + 1,2-dihexadecanoyl-sn-glycerol 3-phosphate in the cytoplasm. diacylglycerol kinase (n-C16:0) (EC 2.7.1.107), encoded by KP80_RS01580.
- 1,2-Diacyl-sn-glycerol (dihexadec-9-enoyl, n-C16:1) + ATP => ADP + H+ + 1,2-dihexadec-9-enoyl-sn-glycerol 3-phosphate in the cytoplasm. diacylglycerol kinase (n-C16:1) (EC 2.7.1.107), encoded by KP80_RS01580.
- 1,2-Diacyl-sn-glycerol (dioctadecanoyl, n-C18:0) + ATP => ADP + H+ + 1,2-dioctadecanoyl-sn-glycerol 3-phosphate in the cytoplasm. diacylglycerol kinase (n-C18:0) (EC 2.7.1.107), encoded by KP80_RS01580.
- 1,2-Diacyl-sn-glycerol (dioctadec-11-enoyl, n-C18:1) + ATP => ADP + H+ + 1,2-dioctadec-11-enoyl-sn-glycerol 3-phosphate in the cytoplasm. diacylglycerol kinase (n-C18:1) (EC 2.7.1.107), encoded by KP80_RS01580.
- sn-Glycero-3-phosphocholine + H2O => Choline + Glycerol 3-phosphate + H+ in the cytoplasm. Glycerophosphodiester Phosphodiesterase (Glycerophosphocholine) (EC 3.1.4.2, 3.1.4.46), encoded by KP80_RS06935.
- 1,2-Dianteisoheptadecanoyl-sn-glycerol + ATP => ADP + H+ + 1,2-dianteisoheptadecanoyl-sn-glycerol 3-phosphate (14-methyl-hexadecanoyl, anteiso-C17) in the cytoplasm. anteisoheptadecanoyl-Diacylglycerol kinase (EC 2.7.1.107), encoded by KP80_RS01580.
- 1,2-Dianteisopentadecanoyl-sn-glycerol + ATP => ADP + H+ + 1,2-dianteisopentadecanoyl-sn-glycerol 3-phosphate (12-methyl-tetradecanoyl, anteiso-C15) in the cytoplasm. anteisopentadecanoyl-Diacylglycerol kinase (EC 2.7.1.107), encoded by KP80_RS01580.
- 1,2-Diisoheptadecanoyl-sn-glycerol + ATP => ADP + H+ + 1,2-diisoheptadecanoyl-sn-glycerol 3-phosphate (15-methyl-hexadecanoyl, iso-C17) in the cytoplasm. isoheptadecanoyl-Diacylglycerol kinase (EC 2.7.1.107), encoded by KP80_RS01580.
- 1,2-Diisohexadecanoyl-sn-glycerol + ATP => ADP + H+ + 1,2-diisohexadecanoyl-sn-glycerol 3-phosphate (14-methyl-pentadecanoyl, iso-C16) in the cytoplasm. isohexadecanoyl-Diacylglycerol kinase (EC 2.7.1.107), encoded by KP80_RS01580.
- 1,2-Diisopentadecanoyl-sn-glycerol + ATP => ADP + H+ + 1,2-diisopentadecanoyl-sn-glycerol 3-phosphate (13-methyl-tetradecanoyl, iso-C15) in the cytoplasm. isopentadecanoyl-Diacylglycerol kinase (EC 2.7.1.107), encoded by KP80_RS01580.
- 1,2-Diisotetradecanoyl-sn-glycerol + ATP => ADP + H+ + 1,2-diisotetradecanoyl-sn-glycerol 3-phosphate (12-methyl-tridecanoyl, iso-C14) in the cytoplasm. isotetradecanoyl-Diacylglycerol kinase (EC 2.7.1.107), encoded by KP80_RS01580.
- 1-Acyl-sn-glycero-3-phosphoethanolamine (n-C12:0) + H2O => laurate + sn-Glycero-3-phosphoethanolamine + H+ in the cytoplasm. Lysophospholipase L1 (2-acylglycerophosphoethanolamine, n-C12:0) (EC 3.1.1.5), encoded by KP80_RS12395.
- sn-Glycero-3-phosphoethanolamine + H2O => Ethanolamine + Glycerol 3-phosphate + H+ in the cytoplasm. Glycerophosphodiester phosphodiesterase (Glycerophosphoethanolamine) (EC 3.1.4.46), encoded by KP80_RS06935.
- 1-Acyl-sn-glycero-3-phosphoethanolamine (n-C14:0) + H2O => sn-Glycero-3-phosphoethanolamine + H+ + tetradecanoate (n-C14:0) in the cytoplasm. Lysophospholipase L1 (2-acylglycerophosphoethanolamine, n-C14:0) (EC 3.1.1.5), encoded by KP80_RS12395.
- 1-Acyl-sn-glycero-3-phosphoethanolamine (n-C14:1) + H2O => sn-Glycero-3-phosphoethanolamine + H+ + tetradecenoate (n-C14:1) in the cytoplasm. Lysophospholipase L1 (2-acylglycerophosphoethanolamine, n-C14:1) (EC 3.1.1.5), encoded by KP80_RS12395.
- 1-Acyl-sn-glycero-3-phosphoethanolamine (n-C16:0) + H2O => sn-Glycero-3-phosphoethanolamine + H+ + Hexadecanoate (n-C16:0) in the cytoplasm. Lysophospholipase L1 (2-acylglycerophosphoethanolamine, n-C16:0) (EC 3.1.1.5), encoded by KP80_RS12395.
- 1-Acyl-sn-glycero-3-phosphoethanolamine (n-C16:1) + H2O => sn-Glycero-3-phosphoethanolamine + H+ + Hexadecenoate (n-C16:1) in the cytoplasm. Lysophospholipase L1 (2-acylglycerophosphoethanolamine, n-C16:1) (EC 3.1.1.5), encoded by KP80_RS12395.
- 1-Acyl-sn-glycero-3-phosphoethanolamine (n-C18:0) + H2O => sn-Glycero-3-phosphoethanolamine + H+ + octadecanoate (n-C18:0) in the cytoplasm. Lysophospholipase L1 (2-acylglycerophosphoethanolamine, n-C18:0) (EC 3.1.1.5), encoded by KP80_RS12395.
- 1-Acyl-sn-glycero-3-phosphoethanolamine (n-C18:1) + H2O => sn-Glycero-3-phosphoethanolamine + H+ + octadecenoate (n-C18:1) in the cytoplasm. Lysophospholipase L1 (2-acylglycerophosphoethanolamine, n-C18:1) (EC 3.1.1.5), encoded by KP80_RS12395.
- 1-Acyl-sn-glycero-3-phosphoglycerol (n-C12:0) + H2O => laurate + Glycerophosphoglycerol + H+ in the cytoplasm. Lysophospholipase L1 (2-acylglycerophosphoglycerol, n-C12:0) (EC 3.1.1.5), encoded by KP80_RS12395.
- Glycerophosphoglycerol + H2O => Glycerol 3-phosphate + Glycerol + H+ in the cytoplasm. Glycerophosphodiester phosphodiesterase (Glycerophosphoglycerol) (EC 3.1.4.46), encoded by KP80_RS06935.
- 1-Acyl-sn-glycero-3-phosphoglycerol (n-C14:0) + H2O => Glycerophosphoglycerol + H+ + tetradecanoate (n-C14:0) in the cytoplasm. Lysophospholipase L1 (2-acylglycerophosphoglycerol, n-C14:0) (EC 3.1.1.5), encoded by KP80_RS12395.
- 1-Acyl-sn-glycero-3-phosphoglycerol (n-C14:1) + H2O => Glycerophosphoglycerol + H+ + tetradecenoate (n-C14:1) in the cytoplasm. Lysophospholipase L1 (2-acylglycerophosphoglycerol, n-C14:1) (EC 3.1.1.5), encoded by KP80_RS12395.
- 1-Acyl-sn-glycero-3-phosphoglycerol (n-C16:0) + H2O => Glycerophosphoglycerol + H+ + Hexadecanoate (n-C16:0) in the cytoplasm. Lysophospholipase L1 (2-acylglycerophosphoglycerol, n-C16:0) (EC 3.1.1.5), encoded by KP80_RS12395.
- 1-Acyl-sn-glycero-3-phosphoglycerol (n-C16:1) + H2O => Glycerophosphoglycerol + H+ + Hexadecenoate (n-C16:1) in the cytoplasm. Lysophospholipase L1 (2-acylglycerophosphoglycerol, n-C16:1) (EC 3.1.1.5), encoded by KP80_RS12395.
- 1-Acyl-sn-glycero-3-phosphoglycerol (n-C18:0) + H2O => Glycerophosphoglycerol + H+ + octadecanoate (n-C18:0) in the cytoplasm. Lysophospholipase L1 (2-acylglycerophosphoglycerol, n-C18:0) (EC 3.1.1.5), encoded by KP80_RS12395.
- 1-Acyl-sn-glycero-3-phosphoglycerol (n-C18:1) + H2O => Glycerophosphoglycerol + H+ + octadecenoate (n-C18:1) in the cytoplasm. Lysophospholipase L1 (2-acylglycerophosphoglycerol, n-C18:1) (EC 3.1.1.5), encoded by KP80_RS12395.
- 2-dodecanoyl-sn-glycerol 3-phosphate + H2O => laurate + Glycerol 3-phosphate + 2 H+ in the cytoplasm. Lysophospholipase L2 (2-acylglycerophosphotidate, n-C12:0) (EC 3.1.1.5), encoded by KP80_RS12395.
- 2-tetradecanoyl-sn-glycerol 3-phosphate + H2O => Glycerol 3-phosphate + 2 H+ + tetradecanoate (n-C14:0) in the cytoplasm. Lysophospholipase L2 (2-acylglycerophosphotidate, n-C14:0) (EC 3.1.1.5), encoded by KP80_RS12395.
- 2-tetradec-7-enoyl-sn-glycerol 3-phosphate + H2O => Glycerol 3-phosphate + 2 H+ + tetradecenoate (n-C14:1) in the cytoplasm. Lysophospholipase L2 (2-acylglycerophosphotidate, n-C14:1) (EC 3.1.1.5), encoded by KP80_RS12395.
- 2-hexadecanoyl-sn-glycerol 3-phosphate + H2O => Glycerol 3-phosphate + 2 H+ + Hexadecanoate (n-C16:0) in the cytoplasm. Lysophospholipase L2 (2-acylglycerophosphotidate, n-C16:0) (EC 3.1.1.5), encoded by KP80_RS12395.
- 2-hexadec-9-enoyl-sn-glycerol 3-phosphate + H2O => Glycerol 3-phosphate + 2 H+ + Hexadecenoate (n-C16:1) in the cytoplasm. Lysophospholipase L2 (2-acylglycerophosphotidate, n-C16:1) (EC 3.1.1.5), encoded by KP80_RS12395.
- 2-octadecanoyl-sn-glycerol 3-phosphate + H2O => Glycerol 3-phosphate + 2 H+ + octadecanoate (n-C18:0) in the cytoplasm. Lysophospholipase L2 (2-acylglycerophosphotidate, n-C18:0) (EC 3.1.1.5), encoded by KP80_RS12395.
- 2-octadec-11-enoyl-sn-glycerol 3-phosphate + H2O => Glycerol 3-phosphate + 2 H+ + octadecenoate (n-C18:1) in the cytoplasm. Lysophospholipase L2 (2-acylglycerophosphotidate, n-C18:1) (EC 3.1.1.5), encoded by KP80_RS12395.
- 2-Acyl-sn-glycero-3-phosphoethanolamine (n-C12:0) + H2O => laurate + sn-Glycero-3-phosphoethanolamine + H+ in the cytoplasm. Lysophospholipase L2 (2-acylglycerophosphoethanolamine, n-C12:0) (EC 3.1.1.5), encoded by KP80_RS12395.
- 2-Acyl-sn-glycero-3-phosphoethanolamine (n-C14:0) + H2O => sn-Glycero-3-phosphoethanolamine + H+ + tetradecanoate (n-C14:0) in the cytoplasm. Lysophospholipase L2 (2-acylglycerophosphoethanolamine, n-C14:0) (EC 3.1.1.5), encoded by KP80_RS12395.
- 2-Acyl-sn-glycero-3-phosphoethanolamine (n-C14:1) + H2O => sn-Glycero-3-phosphoethanolamine + H+ + tetradecenoate (n-C14:1) in the cytoplasm. Lysophospholipase L2 (2-acylglycerophosphoethanolamine, n-C14:1) (EC 3.1.1.5), encoded by KP80_RS12395.
- 2-Acyl-sn-glycero-3-phosphoethanolamine (n-C16:0) + H2O => sn-Glycero-3-phosphoethanolamine + H+ + Hexadecanoate (n-C16:0) in the cytoplasm. Lysophospholipase L2 (2-acylglycerophosphoethanolamine, n-C16:0) (EC 3.1.1.5), encoded by KP80_RS12395.
- 2-Acyl-sn-glycero-3-phosphoethanolamine (n-C16:1) + H2O => sn-Glycero-3-phosphoethanolamine + H+ + Hexadecenoate (n-C16:1) in the cytoplasm. Lysophospholipase L2 (2-acylglycerophosphoethanolamine, n-C16:1) (EC 3.1.1.5), encoded by KP80_RS12395.
- 2-Acyl-sn-glycero-3-phosphoethanolamine (n-C18:0) + H2O => sn-Glycero-3-phosphoethanolamine + H+ + octadecanoate (n-C18:0) in the cytoplasm. Lysophospholipase L2 (2-acylglycerophosphoethanolamine, n-C18:0) (EC 3.1.1.5), encoded by KP80_RS12395.
- 2-Acyl-sn-glycero-3-phosphoethanolamine (n-C18:1) + H2O => sn-Glycero-3-phosphoethanolamine + H+ + octadecenoate (n-C18:1) in the cytoplasm. Lysophospholipase L2 (2-acylglycerophosphoethanolamine, n-C18:1) (EC 3.1.1.5), encoded by KP80_RS12395.
- 2-Acyl-sn-glycero-3-phosphoglycerol (n-C12:0) + H2O => laurate + Glycerophosphoglycerol + H+ in the cytoplasm. Lysophospholipase L2 (2-acylglycerophosphoglycerol, n-C12:0) (EC 3.1.1.5), encoded by KP80_RS12395.
- 2-Acyl-sn-glycero-3-phosphoglycerol (n-C14:0) + H2O => Glycerophosphoglycerol + H+ + tetradecanoate (n-C14:0) in the cytoplasm. Lysophospholipase L2 (2-acylglycerophosphoglycerol, n-C14:0) (EC 3.1.1.5), encoded by KP80_RS12395.
- 2-Acyl-sn-glycero-3-phosphoglycerol (n-C14:1) + H2O => Glycerophosphoglycerol + H+ + tetradecenoate (n-C14:1) in the cytoplasm. Lysophospholipase L2 (2-acylglycerophosphoglycerol, n-C14:1) (EC 3.1.1.5), encoded by KP80_RS12395.
- 2-Acyl-sn-glycero-3-phosphoglycerol (n-C16:0) + H2O => Glycerophosphoglycerol + H+ + Hexadecanoate (n-C16:0) in the cytoplasm. Lysophospholipase L2 (2-acylglycerophosphoglycerol, n-C16:0) (EC 3.1.1.5), encoded by KP80_RS12395.
- 2-Acyl-sn-glycero-3-phosphoglycerol (n-C16:1) + H2O => Glycerophosphoglycerol + H+ + Hexadecenoate (n-C16:1) in the cytoplasm. Lysophospholipase L2 (2-acylglycerophosphoglycerol, n-C16:1) (EC 3.1.1.5), encoded by KP80_RS12395.
- 2-Acyl-sn-glycero-3-phosphoglycerol (n-C18:0) + H2O => Glycerophosphoglycerol + H+ + octadecanoate (n-C18:0) in the cytoplasm. Lysophospholipase L2 (2-acylglycerophosphoglycerol, n-C18:0) (EC 3.1.1.5), encoded by KP80_RS12395.
- 2-Acyl-sn-glycero-3-phosphoglycerol (n-C18:1) + H2O => Glycerophosphoglycerol + H+ + octadecenoate (n-C18:1) in the cytoplasm. Lysophospholipase L2 (2-acylglycerophosphoglycerol, n-C18:1) (EC 3.1.1.5), encoded by KP80_RS12395.